# Cardiolipin Biosynthesis CL(8:0/15:0/a-15:0/18:0) (SMP0310939)

Organism: Mus musculus
Category: Metabolite Pathway / Metabolic

## Description
Cardiolipin (CL) is an important component of the inner mitochondrial membrane where it constitutes about 20% of the total lipid composition. It is essential for the optimal function of numerous enzymes that are involved in mitochondrial energy metabolism (Wikipedia). Cardiolipin biosynthesis occurs mainly in the mitochondria, but there also exists an alternative synthesis route for CDP-diacylglycerol that takes place in the endoplasmic reticulum. This second route may supplement this pathway. All membrane-localized enzymes are coloured dark green in the image. First, dihydroxyacetone phosphate (or glycerone phosphate) from glycolysis is used by the cytosolic enzyme glycerol-3-phosphate dehydrogenase [NAD(+)] to synthesize sn-glycerol 3-phosphate. Second, the mitochondrial outer membrane enzyme glycerol-3-phosphate acyltransferase esterifies an acyl-group to the sn-1 position of sn-glycerol 3-phosphate to form 1-acyl-sn-glycerol 3-phosphate (lysophosphatidic acid or LPA). Third, the enzyme 1-acyl-sn-glycerol-3-phosphate acyltransferase converts LPA into phosphatidic acid (PA or 1,2-diacyl-sn-glycerol 3-phosphate) by esterifying an acyl-group to the sn-2 position of the glycerol backbone. PA is then transferred to the inner mitochondrial membrane to continue cardiolipin synthesis. Fourth, magnesium-dependent phosphatidate cytidylyltransferase catalyzes the conversion of PA into CDP-diacylglycerol. Fifth, CDP-diacylglycerol--glycerol-3-phosphate 3-phosphatidyltransferase synthesizes phosphatidylglycerophosphate (PGP). Sixth, phosphatidylglycerophosphatase and protein-tyrosine phosphatase dephosphorylates PGP to form phosphatidylglycerol (PG). Last, cardiolipin synthase catalyzes the synthesis of cardiolipin by transferring a phosphatidyl group from a second CDP-diacylglycerol to PG. It requires a divalent metal cation cofactor.

## Reactions among these elements
1. Dihydroxyacetone phosphate + NADH => Glycerol 3-phosphate + NAD; catalysed by Glycerol-3-phosphate dehydrogenase [NAD(+)], cytoplasmic (Gpd1)
2. Octanoyl-CoA + Glycerol 3-phosphate => Coenzyme A + LysoPA(8:0/0:0); catalysed by Glycerol-3-phosphate acyltransferase (Gpam)
3. LysoPA(8:0/0:0) + Pentadecanoyl-CoA => Coenzyme A + PA(8:0/15:0); catalysed by 1-Acyl-sn-glycerol-3-phosphate acyltransferase epsilon

## Proteins
Glycerol-3-phosphate dehydrogenase [NAD(+)], cytoplasmic (Gpd1, P13707); Glycerol-3-phosphate dehydrogenase [NAD(+)], cytoplasmic (Gpd1, Q5DTS5); 1-Acyl-sn-glycerol-3-phosphate acyltransferase epsilon (Agpat5, Q9D1E8); 1-acyl-sn-glycerol-3-phosphate acyltransferase epsilon (Agpat5, Q8CGN6); Phosphatidate cytidylyltransferase 2 (Cds2, Q99L43); Phosphatidate cytidylyltransferase 2 (Cds2, Q6NSU1); CDP-diacylglycerol--glycerol-3-phosphate 3-phosphatidyltransferase, mitochondrial (Pgs1, Q8BHF7); CDP-diacylglycerol--glycerol-3-phosphate 3-phosphatidyltransferase, mitochondrial (Pgs1, Q8R4R7); Phosphatidylglycerophosphatase and protein-tyrosine phosphatase 1 (Ptpmt1, Q66GT5); Phosphatidylglycerophosphatase and protein-tyrosine phosphatase 1 (Ptpmt1, Q9D622); Glycerol-3-phosphate acyltransferase; Cardiolipin synthase

## Genes in the diagram
Gpam, Crls1

## Metabolites
Coenzyme A; Cytidine monophosphate; Cytidine triphosphate; Dihydroxyacetone phosphate; Glycerol 3-phosphate; Hydrogen Ion; LysoPA(8:0/0:0); NAD; NADH; Octanoyl-CoA; PA(8:0/15:0); Pentadecanoyl-CoA; PG(16:0/16:0); Phosphate; Pyrophosphate; Water

## References
PMID 3027100, PMID 3755721, PMID 3015943, PMID 1721057, PMID 16682971, PMID 16141072